AGORA2 Escherichia coli 6 0172: Vitamin B12 metabolism
Organism: Escherichia coli 6 0172
21 reactions and 16 genes.

- adenosyl-cobyric acid + 1-Aminopropan-2-ol <=> Adenosyl cobinamide + H2O in the cytosol. adenosylcobinamide amidohydrolase (EC 3.5.1.90), encoded by WP_001322278.1. MetaNetX MNXR81558.
- Adenosyl cobinamide + ATP => Adenosyl cobinamide phosphate + ADP + H+ in the cytosol. Adenosyl cobinamide kinase (EC 2.7.1.156), encoded by BC30_RS11750 or (BC30_RS23640 or WP_000951872.1). MetaNetX MNXR81559.
- Adenosyl cobinamide phosphate + GTP + H+ => Adenosine-GDP-cobinamide + Diphosphate in the cytosol. Adenosyl cobinamide phosphate guanyltransferase (EC 2.7.1.156), encoded by 1005455.3.2782_35.peg. MetaNetX MNXR356.
- Adenosine-GDP-cobinamide + N1-(alpha-D-ribosyl)-5,6-dimethylbenzimidazole => Adenosylcobalamin + GMP + H+ in the cytosol. Adenosylcobalamin 5-phosphate synthase (EC 3.1.3.73), encoded by 1005455.3.2781_37.peg. MetaNetX MNXR81563.
- ATP + Cob(I)alamin + H+ <=> Adenosylcobalamin + triphosphate(5-) in the cytosol. cob(I)alamin adenosyltransferase (EC 2.5.1.17), no gene assigned. MetaNetX MNXR81874.
- ATP + Cobinamide + H+ <=> Adenosyl cobinamide + triphosphate(5-) in the cytosol. Cobinamide adenyltransferase (EC 2.5.1.17), encoded by BC30_RS20395 or BC30_RS15550. MetaNetX MNXR81868.
- Adenosyl cobinamide + GTP => Adenosyl cobinamide phosphate + GDP + H+ in the cytosol. Adenosyl cobinamide kinase (GTP) (EC 2.7.1.156), encoded by BC30_RS11750 or (BC30_RS23640 or WP_000951872.1). MetaNetX MNXR85460.
- adenosyl-cobyric acid + 1-Aminopropan-2-ol + ATP => Adenosyl cobinamide + ADP + H+ + phosphate in the cytosol. adenosylcobinamide-phosphate synthase (EC 6.3.1.10), encoded by 1005455.3.1626.peg. MetaNetX MNXR81553.
- adenosyl-cobyric acid + D-1-Aminopropan-2-ol O-phosphate + ATP => Adenosyl cobinamide phosphate + ADP + H+ + phosphate in the cytosol. adenosylcobinamide-phosphate synthase (EC 6.3.1.10), encoded by 1005455.3.1626.peg. MetaNetX MNXR469.
- S-Adenosyl-L-methionine + cobalt-precorrin 4 => S-Adenosyl-L-homocysteine + cobalt-precorrin 5 + H+ in the cytosol. precorrin-4 C11-methyltransferase (EC 2.1.1.133), no gene assigned. MetaNetX MNXR68568.
- S-Adenosyl-L-methionine + Precorrin 1 <=> S-Adenosyl-L-homocysteine + dihydrosirohydrochlorin in the cytosol. S adenosyl L methionine precorrin 1 C methyltransferase, encoded by BC30_RS04745. MetaNetX MNXR6043.
- S-Adenosyl-L-methionine + Uroporphyrinogen III <=> S-Adenosyl-L-homocysteine + H+ + Precorrin 1 in the cytosol. S adenosyl L methionine uroporphyrinogen III C methyltransferase, encoded by BC30_RS04745. MetaNetX MNXR5475.
- dihydrosirohydrochlorin + NAD+ => H+ + NADH + sirohydrochlorin in the cytosol. sirohydrochlorin dehydrogenase (NAD) (EC 1.3.1.76, 2.1.1.107), encoded by 1005455.3.4334_1.peg or 1005455.3.4334_1.peg. MetaNetX MNXR69898.
- Fe2+ + sirohydrochlorin => 3 H+ + Siroheme in the cytosol. sirohydrochlorin ferrochelatase (EC 2.1.1.107, 1.3.1.76, 4.99.1.4), encoded by BC30_RS04745. MetaNetX MNXR69900.
- S-Adenosyl-L-methionine + cobalt-precorrin 5 + H2O => Acetaldehyde + S-Adenosyl-L-homocysteine + cobalt-precorrin 6 + H+ in the cytosol. precorrin-5 C1-methyltransferase (EC 2.1.1.-), no gene assigned. MetaNetX MNXR68569.
- 2 S-Adenosyl-L-methionine + Coproporphyrinogen III => 2 CO2 + 2 5-Deoxyadenosine + 2 L-methionine + Protoporphyrinogen IX in the cytosol. Oxygen Independent coproporphyrinogen-III oxidase (EC 1.3.99.22), encoded by BC30_RS02030. MetaNetX MNXR1273.
- 3 Fumarate + Protoporphyrinogen IX => Protoporphyrin + 3 Succinate in the cytosol. protoporphyrinogen oxidase (anaerobic) (EC 1.3.3.4), encoded by BC30_RS02080. MetaNetX MNXR69778.
- 2 Cob(II)yrinate a,c diamide + NADH => 2 Cob(I)yrinate a,c diamide + H+ + NAD+ in the cytosol. cob(II)yrinic acid a,c-diamide reductase (EC 1.16.8.1), no gene assigned. MetaNetX MNXR71302.
- ATP + Cob(I)yrinate a,c diamide + H+ => Adenosyl cobyrinate diamide + triphosphate(5-) in the cytosol. cob(I)yrinic acid a,c-diamide adenosyltransferase (EC 2.5.1.17), encoded by 1005455.3.1950_31.peg or 1005455.3.924_31.peg. MetaNetX MNXR82082.
- ATP + L-threonine => ADP + H+ + L-Threonine O-3-phosphate in the cytosol. L threonine kinase (EC 2.7.1.177), no gene assigned. MetaNetX MNXR27465.
- N1-(5-Phospho-alpha-D-ribosyl)-5,6-dimethylbenzimidazole + H2O => phosphate + N1-(alpha-D-ribosyl)-5,6-dimethylbenzimidazole in the cytosol. alpha-ribazole 5-phosphate phosphatase (EC 3.1.3.-), encoded by BC30_RS20785. MetaNetX MNXR4671.